Sphingolipid metabolism in Cronobacter sakazakii 680
Subsystem of AGORA2 Cronobacter sakazakii 680, a genome-scale metabolic model of Cronobacter sakazakii 680, version 2.01. It holds 9 reactions and 10 genes.

reaction | equation | compartment | EC | gene rule | PMID
N-Acetyl-D-galactosaminyl-(N-acetylneuraminyl)-D-galactosyl-D-glucosylceramide Hydrolase | N-Acetyl-D-galactosaminyl-1,4-beta-N-acetylneuraminyl-2,3-alpha-D- galactosyl-1,4-beta-D-glucosylceramide + H2O ⇌ N-acetylneuraminate + GA2 | cytosol | - | bglX [WP_004387798.1] or BN126_RS09640 or CsakCS931_RS19985 [WP_007894411.1] or BN126_RS12435 or CsakCS931_RS06875 [WP_007891831.1] | -
(N-Acetylneuraminyl)-D-galactosyl-D-glucosylceramide hydrolase | beta-D-Galactosyl-1,4-beta-D-glucosylceramide + N-acetylneuraminate ⇌ alpha-N-acetylneuraminosyl-(2->3)-beta-D-galactosyl-(1->4)-beta-D-glucosylceramide(1-) + H2O | cytosol | - | BN126_RS12435 or CsakCS931_RS06875 [WP_007891831.1] or CsakCS931_RS19985 [WP_007894411.1] or BN126_RS09640 or bglX [WP_004387798.1] | -
beta-D-Galactosyl-1,4-beta-D-glucosylceramide galactohydrolase | beta-D-Galactosyl-1,4-beta-D-glucosylceramide + H2O ⇌ D-Galactose + D-glucosyl-N-acylsphingosine | cytosol | - | BN126_RS14395 or CsakCS931_RS13375 [WP_007889379.1] | -
beta-D-Galactosyl-1,4-beta-D-glucosylceramide galactohydrolase | beta-D-Galactosyl-1,4-beta-D-glucosylceramide + H2O ⇌ beta D-Galactose + D-glucosyl-N-acylsphingosine | cytosol | - | CsakCS931_RS13375 [WP_007889379.1] or BN126_RS14395 | -
Phosphatidate Phosphatase | ceramide 1-phosphate(2-) + H2O → N-acylsphingosine + phosphate | cytosol | 3.1.3.4 | otsB [WP_007850904.1] | -
Phosphatidate Phosphatase | H2O + sphingosine 1-phosphate(1-) → phosphate + sphingosine(1+) | cytosol | 3.1.3.4 | otsB [WP_007850904.1] | -
Sphingomyelin Phosphodiesterase | H2O + sphingomyelin betaine → choline phosphate(1-) + N-acylsphingosine + H+ | cytosol | 3.1.4.12 | BN126_RS17630 or CsakCS931_RS18875 [WP_007887434.1] | -
Sialidase, Cytosol (Neu2) | N-acetylneuraminosyl-D-galactosyl-N-acetyl-D-galactosaminyl-(N-acetylneuraminosyl)-D-galactosyl-D-glucosylceramide dianion + H2O → N-acetylneuraminate + ganglioside GM1 | cytosol | - | BN126_RS12435 or CsakCS931_RS06875 [WP_007891831.1] or CsakCS931_RS19985 [WP_007894411.1] or BN126_RS09640 or bglX [WP_004387798.1] | -
3-Sn-Phosphatidate Phosphohydrolase Sphingolipid Metabolism | H2O + (2S,3R)-2-azaniumyl-3-hydroxyoctadecyl phosphate → phosphate + sphinganine(1+) | cytosol | 3.1.3.4 | otsB [WP_007850904.1] | -

Genes: bglX, BN126_RS09640, CsakCS931_RS19985, BN126_RS12435, CsakCS931_RS06875, BN126_RS14395, CsakCS931_RS13375, otsB, BN126_RS17630, CsakCS931_RS18875